Flavonoid, isoflavonoid, and polyphenol metabolism in Escherichia coli O104 H4 str 11 4522
Subsystem of AGORA2 Escherichia coli O104 H4 str 11 4522, a genome-scale metabolic model of Escherichia coli O104 H4 str 11 4522, version 2.01. It holds 24 reactions and 22 genes.

1. S-Adenosyl-L-methionine:zymosterol C-methyltransferase
   S-Adenosyl-L-methionine + zymosterol <=> S-Adenosyl-L-homocysteine + Fecosterol + H+  (cytosol)
   Genes: EUIG_RS18000 or WP_000816232.1

2. S-Adenosyl-L-methionine: Cycloartenol Methyltransferase
   S-Adenosyl-L-methionine + Cycloartenol <=> 24-Methylenecycloartanol + S-Adenosyl-L-homocysteine + H+  (cytosol)
   Genes: EUIG_RS18000 or WP_000816232.1

3. S-Adenosyl-L-methionine:cytochrome-c-L-lysine N6-methyltransferase
   Protein N6,N6-dimethyl-L-lysine + S-Adenosyl-L-methionine <=> Protein N6,N6,N6-trimethyl-L-lysine + S-Adenosyl-L-homocysteine  (cytosol)
   Genes: EUIG_RS20900

4. S-Adenosyl-L-methionine:calmodulin-L-lysine N6-methyltransferase
   S-Adenosyl-L-methionine + Calmodulin L-lysine <=> S-Adenosyl-L-homocysteine + Calmodulin N6-methyl-L-lysine + H+  (cytosol)
   Genes: EUIG_RS20900

5. S-adenosyl-L-methionine:16-methoxy-2,3-dihydro-3-hydroxytabersonine N-methyltransferase
   16-Methoxy-2,3-dihydro-3-hydroxytabersonine + S-Adenosyl-L-methionine <=> S-Adenosyl-L-homocysteine + Deacetoxyvindoline + H+  (cytosol)
   Genes: EUIG_RS08730 or WP_000805455.1

6. S-Adenosyl-L-methionine:5,7,4-trihydroxyflavone 4-O-methyltransferase
   S-Adenosyl-L-methionine + Apigenin <=> Acacetin + S-Adenosyl-L-homocysteine + H+  (cytosol)
   Genes: EUIG_RS24365 or WP_000098911.1

7. hydroxycinnamoyl-CoA:anthocyanidin 3,5-diglucoside 5-O-glucoside-6-O-hydroxycinnamoyltransferase
   Caffeoyl-CoA + Pelargonidin 3,5-di-beta-D-glucoside <=> CoA + H+ + Pelargonidin 3-glucoside 5-caffeoylglucoside  (cytosol)
   Genes: EUIG_RS12815

8. hydroxycinnamoyl-CoA:anthocyanidin 3,5-diglucoside 5-O-glucoside-6-O-hydroxycinnamoyltransferase
   Caffeoyl-CoA + Delphinidin 3,5-diglucoside <=> CoA + Delphinidin 3-glucoside 5-caffoyl-glucoside + H+  (cytosol)
   Genes: EUIG_RS12815

9. hydroxycinnamoyl-CoA:anthocyanidin 3,5-diglucoside 5-O-glucoside-6-O-hydroxycinnamoyltransferase
   4-coumaroyl-CoA(4-) + Pelargonidin 3,5-di-beta-D-glucoside <=> Pelargonidin 3-O-beta-D-glucoside 5-O-(6-coumaroyl-beta-D-glucoside) + CoA  (cytosol)
   Genes: EUIG_RS12815

10. hydroxycinnamoyl-CoA:anthocyanidin 3,5-diglucoside 5-O-glucoside-6-O-hydroxycinnamoyltransferase
   4-coumaroyl-CoA(4-) + Delphinidin 3,5-diglucoside <=> Delphinidin 3-O-beta-D-glucoside 5-O-(6-coumaroyl-beta-D-glucoside) + CoA  (cytosol)
   Genes: EUIG_RS12815

11. hydroxycinnamoyl-CoA:anthocyanidin 3,5-diglucoside 5-O-glucoside-6-O-hydroxycinnamoyltransferase
   Caffeoyl-CoA + Cyanin <=> Cyanidin 3-glucoside 5-caffeoylglucoside + CoA + H+  (cytosol)
   Genes: EUIG_RS12815

12. hydroxycinnamoyl-CoA:anthocyanidin 3,5-diglucoside 5-O-glucoside-6-O-hydroxycinnamoyltransferase
   4-coumaroyl-CoA(4-) + Cyanin <=> Cyanidin 3-O-beta-D-glucoside 5-O-(6-coumaroyl-beta-D-glucoside) + CoA  (cytosol)
   Genes: EUIG_RS12815

13. Kievitone-hydrate hydro-lyase
   Kievitone hydrate <=> H2O + Kievitone  (cytosol)
   Genes: EUIG_RS02065

14. 4-Methylumbelliferyl-acetate acylhydrolase
   4-Methylumbelliferyl acetate + H2O <=> Acetate + H+ + Hymecromone  (cytosol)
   Genes: EUIG_RS06985 or WP_000801832.1

15. Malonyl-CoA:anthranilate N-malonyltransferase
   anthranilate + Malonyl-CoA <=> CoA + N-Malonylanthranilate  (cytosol)
   Genes: EUIG_RS08580 or WP_001186650.1

16. (R)-mandelate:NAD+ 2-oxidoreductase
   NAD+ + (R)-Mandelate <=> Benzoylformate + H+ + NADH  (cytosol)
   Genes: EUIG_RS14695 or WP_000799956.1 or WP_001289162.1

17. Orsellinate carboxy-lyase
   H+ + Orsellinate <=> CO2 + Orcinol  (cytosol)
   Genes: WP_000863197.1

18. quercetin:oxygen 2,3-oxidoreductase (decyclizing)
   O2 + Quercetin <=> 2-Protocatechoylphloroglucinolcarboxylate + carbon monoxide  (cytosol)
   Genes: WP_000639066.1

19. (R)-(+)-Citronellal:NAD+ Oxidoreductase
   H2O + NAD+ + (R)-(+)-Citronellal <=> Citronellate + 2 H+ + NADH  (cytosol)
   Genes: WP_001289162.1 or EUIG_RS14695 or WP_000799956.1

20. (S)-(-)-Citronellal:NAD+ Oxidoreductase
   H2O + NAD+ + (S)-3,7-Dimethyloct-6-enal <=> Citronellate + 2 H+ + NADH  (cytosol)
   Genes: EUIG_RS14695 or WP_000799956.1 or WP_001289162.1

21. thiomorpholine-3-carboxylate:NADP+ 5,6-oxidoreductase
   NADP+ + Thiomorpholine 3-carboxylate <=> 3,4-Dehydrothiomorpholine-3-carboxylate + H+ + NADPH  (cytosol)
   Genes: EUIG_RS04575 or WP_001028096.1

22. thiomorpholine-3-carboxylate:NAD+ 5,6-oxidoreductase
   NAD+ + Thiomorpholine 3-carboxylate <=> 3,4-Dehydrothiomorpholine-3-carboxylate + H+ + NADH  (cytosol)
   Genes: EUIG_RS04575 or WP_001028096.1

23. violaxanthin-neoxanthin isomerase (epoxide-opening)
   Violaxanthin <=> Neoxanthin  (cytosol)
   Genes: EUIG_RS05775 or EUIG_RS09385

24. violaxanthin-neoxanthin isomerase (epoxide-opening)
   9-cis-Neoxanthin <=> 9-cis-Violaxanthin  (cytosol)
   Genes: EUIG_RS05775 or EUIG_RS09385